EMBL GEMs Acinetobacter junii 65: Sulfur metabolism
Organism: Acinetobacter junii 65
5 reactions and 5 genes.
The model file names no subsystems; reactions are grouped by the subsystem or pathway that their identifiers have in BiGG, VMH, KEGG or MetaCyc, so a group may be only a fragment of its pathway.

1. Adenosine 5'-phosphosulfate reductase; (APSR), EC 1.8.4.10
   Adenosine 5'-phosphosulfate + Reduced thioredoxin => AMP + 2 H+ + Sulfite + Oxidized thioredoxin  (cytosol)
   Genes: WP_004950650.1

2. Sulfite reductase (NADPH2) (SULRi), EC 1.8.1.2
   5 H+ + 3 NADPH + Sulfite => 3 H2O + Hydrogen sulfide + 3 NADP+  (cytosol)
   Genes: H2677_RS12545 [WP_004908811_1] and WP_075696765.1

3. FMNH2 dependent monooxygenase (FDMOtau)
   Reduced FMN + O2 + Taurine => Aminoacetaldehyde + FMN + H+ + H2O + Sulfite  (cytosol)
   Genes: WP_004966910.1

4. Aminoacetaldehyde oxidation (ALDD31)
   Aminoacetaldehyde + H2O + NAD+ => Glycine + 2 H+ + NADH  (cytosol)
   Genes: WP_004961979.1

5. Metanesulfonate reductase  NADPH2 (MSULR), EC 1.8.2.2
   3 H2O + 3 NADP+ + Methanethiol <=> 4 H+ + Methanesulfonate + 3 NADPH  (cytosol)